NAD salvage pathway III (to nicotinamide riboside) in an organism or community that the file does not name
Subsystem of bin_197 (David-Lee86/min-com-choc), a genome-scale metabolic model of an organism or community that the file does not name. It holds 3 reactions and 3 genes.

1. NAD+ phosphohydrolase
   NAD+ + H2O -> AMP + β-nicotinamide D-ribonucleotide + 2 H+  (cytosol)
   Genes: bin_197_contig7_553005_553829_-

2. Nicotinamide ribonucleotide phosphohydrolase
   β-nicotinamide D-ribonucleotide + H2O -> 1-(β-D ribofuranosyl)nicotinamide + phosphate  (cytosol)
   Genes: (bin_197_contig7_325999_326727_+) or (bin_197_contig6_4852_6237_-)

3. NADP phosphatase
   NADP+ + H2O -> NAD+ + phosphate  (cytosol)